Generated by homology with MetaCyc database (JunGeng/Microbiota-D3): L-isoleucine biosynthesis II
Organism: Fusobacterium periodonticum
6 reactions and 7 genes.

- (R)-2,3-dihydroxy-3-methylpentanoate => (S)-3-methyl-2-oxopentanoate + H2O in the system. 2,3-dihydroxy-3-methylvalerate hydro-lyase;(R)-2,3-dihydroxy-3-methylpentanoate dehydratase;dihydroxy-acid dehydratase (EC 4.2.1.9), encoded by WP_005965170.1.
- 2-oxoglutarate + L-isoleucine <=> (S)-3-methyl-2-oxopentanoate + L-glutamate in the system. branched-chain-amino-acid aminotransferase;isoleucine transaminase;L-isoleucine:2-oxoglutarate aminotransferase (EC 2.6.1.42), encoded by WP_008794370.1.
- (R)-citramalate <=> citraconate + H2O in the system. (R)-2-methylmalate hydro-lyase (2-methylmaleate-forming) (EC 4.2.1.35), encoded by WP_005965181.1 or WP_005965182.1.
- citraconate + H2O => (2R,3S)-3-methylmalate in the system. beta-methyl-D-malate hydro-lyase (2-methylmaleate-forming), encoded by WP_005965181.1 or WP_005965182.1.
- (2R,3S)-3-methylmalate + NAD+ => 2-oxobutanoate + CO2 + NADH in the system. 3-methylmalate dehydrogenase;beta-methyl-D-malate dehydrogenase, encoded by WP_008794799.1.
- 2-oxobutanoate + H+ + pyruvate => (S)-2-aceto-2-hydroxybutanoate + CO2 in the system. (S)-2-aceto-2-hydroxybutanoate synthase;acetohydroxybutanoate synthase;pyruvate:2-oxobutanoate acetaldehydetransferase (decarboxylating) (EC 2.2.1.6), encoded by WP_005965174.1 or WP_005965176.1.